A KEGG organism pathway
Organism: Aegilops tauschii (wheat D) (Eukaryotes > Plants > Monocots > Grass family) (part 14 of 14)
Derived from the reference map by orthology, which does not show that the pathway is active here.

[Further reactions]
  Chlorophyll b <=> Chlorophyllide b. Chlorophyll b + H2O <=> Chlorophyllide b + Phytol (R09068, EC 3.1.1.14). Catalysed by chlorophyllase: 109772274, 109772321, 109776391, 109783103.
  7(1)-Hydroxychlorophyll a <=> Chlorophyll b. 7(1)-Hydroxychlorophyll a + NADP+ <=> Chlorophyll b + NADPH + H+ (R09070, EC 1.1.1.294). Catalysed by chlorophyll(ide) b reductase: 109754924, 109766768.
  7(1)-Hydroxychlorophyll a <=> Chlorophyll a. 7(1)-Hydroxychlorophyll a + 2 Reduced ferredoxin + 2 H+ <=> Chlorophyll a + 2 Oxidized ferredoxin + H2O (R09071, EC 1.17.7.2). Catalysed by 7-hydroxymethyl chlorophyll a reductase: 109733379.
  Links Long-chain acyl-CoA and CoA. Long-chain acyl-CoA + H2O <=> Long-chain fatty acid + CoA (R09450, EC 3.1.2.2). Catalysed by acyl-coenzyme A thioesterase 1/2/4: 109761356.
  Leukotriene C4 <=> Leukotriene D4. Leukotriene C4 + H2O <=> Leukotriene D4 + L-Glutamate (R09875, EC 3.4.19.14). Catalysed by gamma-glutamyltranspeptidase / glutathione hydrolase / leukotriene-C4 hydrolase: 109776875, 109778729.
  Linamarin <=> Acetone cyanohydrin. Linamarin + H2O <=> Acetone cyanohydrin + beta-D-Glucose (R10040, EC 3.2.1.21). Catalysed by beta-glucosidase: 109731643, 109731695, 109733550, 109734276, 109736179, 109736180, 109736184, 109736185, 109736186, 109737733, 109742734, 109754940, 109762056, 109762064, 109762067, 109762068, 109762074, 109763347, 109763984, 109766417, 109767240, 109767765, 109771218, 109771219, 109771504, 109773704, 109775929, 109779807, 109779811, 109786352; beta-glucosidase: 109733563, 109734275, 109736825, 109740315, 109745611, 109745612, 109745613, 109745616, 109755471, 109757094, 109772565; beta-glucosidase: 109739841, 109741190, 109741191, 109741564, 109741565, 109751652, 109758908, 109759723, 109768548, 109768845, 109774204, 109777228.
  Very-long-chain (3R)-3-hydroxyacyl-CoA <=> Very-long-chain 3-oxoacyl-CoA. Very-long-chain (3R)-3-hydroxyacyl-CoA + NADP+ <=> Very-long-chain 3-oxoacyl-CoA + NADPH + H+ (R10826, EC 1.1.1.330). Catalysed by 17beta-estradiol 17-dehydrogenase / very-long-chain 3-oxoacyl-CoA reductase: 109733083, 109733956, 109733958, 109743960, 109744922, 109745871, 109746082, 109746886, 109747761, 109755743, 109756557, 109765204, 109765210, 109766544, 109766795, 109768745, 109771085, 109772730, 109773274, 109773689, 109779269, 109781113, 109781925, 109782273.
  Very-long-chain (3R)-3-hydroxyacyl-CoA <=> Very-long-chain trans-2,3-dehydroacyl-CoA. Very-long-chain (3R)-3-hydroxyacyl-CoA <=> Very-long-chain trans-2,3-dehydroacyl-CoA + H2O (R10827, EC 4.2.1.134). Catalysed by very-long-chain (3R)-3-hydroxyacyl-CoA dehydratase: 109749525, 109749710, 109757348, 109766983, 111946216.
  1-Phosphatidyl-1D-myo-inositol 3,5-bisphosphate <=> 1-Phosphatidyl-1D-myo-inositol 5-phosphate. 1-Phosphatidyl-1D-myo-inositol 3,5-bisphosphate + H2O <=> 1-Phosphatidyl-1D-myo-inositol 5-phosphate + Orthophosphate (R10928, EC 3.1.3.95). Catalysed by myotubularin-related protein 1/2: 109752335, 109755197.
  (S)-2-Aminobutanoate <=> 2-Oxobutanoate. (S)-2-Aminobutanoate + 2-Oxoglutarate <=> 2-Oxobutanoate + L-Glutamate (R10991, EC 2.6.1.42). Catalysed by branched-chain amino acid aminotransferase: 109744476, 109759447, 109762640, 109763560, 109766513.
  (S)-2-Aminobutanoate <=> 2-Oxobutanoate. L-Alanine + 2-Oxobutanoate <=> Pyruvate + (S)-2-Aminobutanoate (R10992, EC 2.6.1.44). Catalysed by alanine-glyoxylate transaminase / (R)-3-amino-2-methylpropionate-pyruvate transaminase: 109754438, 109772808, 109784440.
  (S)-2-Aminobutanoate <=> gamma-L-Glutamyl-L-2-aminobutyrate. ATP + L-Glutamate + (S)-2-Aminobutanoate <=> ADP + Orthophosphate + gamma-L-Glutamyl-L-2-aminobutyrate (R10993, EC 6.3.2.2). Catalysed by glutamate---cysteine ligase: 109743409.
  gamma-L-Glutamyl-L-2-aminobutyrate <=> Ophthalmate. ATP + gamma-L-Glutamyl-L-2-aminobutyrate + Glycine <=> ADP + Orthophosphate + Ophthalmate (R10994, EC 6.3.2.3). Catalysed by glutathione synthase: 109757932, 109763736, 109775319, 109785372.
  1-Phosphatidyl-1D-myo-inositol 3,5-bisphosphate <=> 1-Phosphatidyl-1D-myo-inositol 3-phosphate. 1-Phosphatidyl-1D-myo-inositol 3,5-bisphosphate + H2O <=> 1-Phosphatidyl-1D-myo-inositol 3-phosphate + Orthophosphate (R12124, EC 3.1.3.-). Catalysed by phosphatidylinositol 3,5-bisphosphate 5-phosphatase: 109755546, 109759556, 109762738, 109770619.
  Polyprenol <=> Dolichol. Dolichol + NADP+ <=> Polyprenol + NADPH + H+ (R12299, EC 1.3.1.94). Catalysed by 3-oxo-5-alpha-steroid 4-dehydrogenase 3 / polyprenol reductase: 109764908.
  Dolichol <=> Dolichyl phosphate. CTP + Dolichol <=> CDP + Dolichyl phosphate (R01018, EC 2.7.1.108). Catalysed by dolichol kinase: 109781234.
  Dolichal <=> ditrans,polycis-Polyprenal. Dolichal + NADP+ <=> ditrans,polycis-Polyprenal + NADPH + H+ (R13444, EC 1.3.1.94). Catalysed by 3-oxo-5-alpha-steroid 4-dehydrogenase 3 / polyprenol reductase: 109764908.
  C22972 <=> C22966 + Hexadecanoic acid. C22972 + H2O <=> C22966 + Hexadecanoic acid (R12687, EC 3.-.-.-). Catalysed by GPI inositol-deacylase: 109780794.
  C22966 <=> C22967. C22966 + H2O <=> C22967 + Unsaturated fatty acid (R13395, EC 3.1.1.-). Catalysed by post-GPI attachment to proteins factor 3: 109735947, 109738026, 109775800.
  Daidzin <=> Daidzein. Daidzin + H2O <=> Daidzein + beta-D-Glucose (R13051, EC 3.2.1.21). Catalysed by beta-glucosidase: 109733563, 109734275, 109736825, 109740315, 109745611, 109745612, 109745613, 109745616, 109755471, 109757094, 109772565; beta-glucosidase: 109739841, 109741190, 109741191, 109741564, 109741565, 109751652, 109758908, 109759723, 109768548, 109768845, 109774204, 109777228.
  Acyl-[acyl-carrier protein] + Malonyl-[acyl-carrier protein] <=> 3-Oxoacyl-[acyl-carrier protein] + CO2 + Acyl-carrier protein (R02768, EC 2.3.1.179). Catalysed by 3-oxoacyl-[acyl-carrier-protein] synthase II: 109733888, 109741331, 109747300, 109752735, 109758063, 109772431, 109782457.

[Other genes on the map]
  109758141: cytochrome b-c1 complex subunit Rieske, mitochondrial-like [K00411; EC 7.1.1.8]
  109774557: cytochrome b-c1 complex subunit Rieske, mitochondrial isoform X1 [K00411; EC 7.1.1.8]
  109774564: cytochrome b-c1 complex subunit Rieske, mitochondrial-like [K00411; EC 7.1.1.8]
  109774565: cytochrome b-c1 complex subunit Rieske, mitochondrial-like [K00411; EC 7.1.1.8]
  109740992: cytochrome c1-2, heme protein, mitochondrial [K00413]
  109768172: cytochrome c1-2, heme protein, mitochondrial-like [K00413]
  109766256: cytochrome b-c1 complex subunit 6-like [K00416]
  109782618: cytochrome b-c1 complex subunit 6-like [K00416]
  120966426: ubiquinol-cytochrome c reductase subunit 6 [K00416]
  109741454: cytochrome b-c1 complex subunit 7-like [K00417]
  109778319: cytochrome b-c1 complex subunit 9 [K00419]
  109735157: ATPase 10, plasma membrane-type-like [K01535; EC 7.1.2.1]
  109746223: plasma membrane ATPase 1 [K01535; EC 7.1.2.1]
  109751967: plasma membrane ATPase-like [K01535; EC 7.1.2.1]
  109754674: plasma membrane ATPase isoform X1 [K01535; EC 7.1.2.1]
  109770749: ATPase 6, plasma membrane-type-like [K01535; EC 7.1.2.1]
  109770943: plasma membrane ATPase 1-like isoform X1 [K01535; EC 7.1.2.1]
  109779499: ATPase 2, plasma membrane-type-like [K01535; EC 7.1.2.1]
  109785297: ATPase 11, plasma membrane-type-like [K01535; EC 7.1.2.1]
  109786908: plasma membrane ATPase-like [K01535; EC 7.1.2.1]
  atpI (16693617): ATP synthase CF0 subunit IV [K02108]
  109785264: ATP synthase subunit b', chloroplastic [K02109]
  atpF (16693619): ATP synthase CF0 subunit I [K02109]
  atpH (16693618): ATP synthase CF0 subunit III [K02110]
  atpA (16693620): ATP synthase CF1 alpha subunit [K02111; EC 7.1.2.2, 7.2.2.1]
  109733143: F-type H+/Na+-transporting ATPase subunit beta [K02112; EC 7.1.2.2, 7.2.2.1]
  atpB (16693638): ATP synthase CF1 beta subunit [K02112; EC 7.1.2.2, 7.2.2.1]
  109762091: ATP synthase delta chain, chloroplastic-like [K02113]
  109763214: ATP synthase delta chain, chloroplastic-like [K02113]
  atpE (16693637): ATP synthase CF1 epsilon subunit [K02114]
  109733065: ATP synthase subunit gamma, chloroplastic [K02115]
  109750786: uncharacterized protein LOC109750786 [K02128]
  109761701: uncharacterized protein LOC109761701 [K02128]
  120966559: F-type H+-transporting ATPase subunit c [K02128]
  120974547: F-type H+-transporting ATPase subunit c [K02128]
  120976540: F-type H+-transporting ATPase subunit c [K02128]
  123493645: F-type H+-transporting ATPase subunit c [K02128]
  120976604: F-type H+-transporting ATPase subunit alpha [K02132]
  120976709: F-type H+-transporting ATPase subunit alpha [K02132]
  109777311: ATP synthase subunit beta, mitochondrial [K02133; EC 7.1.2.2]
  109783198: ATP synthase subunit beta, mitochondrial-like [K02133; EC 7.1.2.2]
  109774203: ATP synthase subunit delta', mitochondrial [K02134]
  109786969: ATP synthase subunit epsilon, mitochondrial [K02135]
  109761049: ATP synthase subunit gamma, mitochondrial [K02136]
  109761224: ATP synthase subunit O, mitochondrial [K02137]
  109744466: ATP synthase subunit d, mitochondrial [K02138]
  109735514: uncharacterized protein LOC109735514 [K02140]
  109787540: uncharacterized protein LOC109787540 [K02140]
  109763196: probable V-type proton ATPase subunit H [K02144]
  109765103: V-type proton ATPase catalytic subunit A [K02145; EC 7.1.2.2]
  109784426: probable V-type proton ATPase subunit d [K02146]
  109740398: V-type proton ATPase subunit B 2 [K02147]
  109768110: V-type proton ATPase subunit B 2-like [K02147]
  109775652: V-type proton ATPase subunit B 1 [K02147]
  109776688: V-type proton ATPase subunit B 1 [K02147]
  109751171: V-type proton ATPase subunit C-like [K02148]
  109782197: V-type proton ATPase subunit C isoform X1 [K02148]
  109742226: V-type proton ATPase subunit D-like [K02149]
  109782249: V-type proton ATPase subunit D [K02149]
  109738171: V-type proton ATPase subunit E-like [K02150]
  109755485: V-type proton ATPase subunit E-like [K02150]
  109769328: V-type proton ATPase subunit E-like [K02150]
  109776512: V-type proton ATPase subunit F [K02151]
  109749626: V-type proton ATPase subunit G1 [K02152]
  109749452: V-type proton ATPase subunit e1-like [K02153]
  109740366: V-type proton ATPase subunit a3-like [K02154]
  109765369: V-type proton ATPase subunit a3-like isoform X1 [K02154]
  109768245: V-type proton ATPase subunit a1 [K02154]
  109737356: V-type proton ATPase 16 kDa proteolipid subunit-like [K02155]
  109739565: V-type proton ATPase 16 kDa proteolipid subunit [K02155]
  109766051: V-type proton ATPase 16 kDa proteolipid subunit-like [K02155]
  120976539: cytochrome c oxidase subunit 1 [K02256; EC 7.1.1.9]
  109753908: cytochrome c oxidase assembly protein COX11, mitochondrial [K02258]
  109736548: cytochrome c oxidase copper chaperone 2 [K02260]
  109762946: cytochrome c oxidase copper chaperone 1-like [K02260]
  120974233: cytochrome c oxidase subunit 2 [K02261]
  120973941: cytochrome c oxidase subunit 3 [K02262]
  109746499: putative cytochrome c oxidase subunit 5b-like [K02265]
  109755850: putative cytochrome c oxidase subunit 5b-like [K02265]
  109783286: cytochrome c oxidase subunit 6a, mitochondrial isoform X1 [K02266]
  109775245: cytochrome c oxidase subunit 6b-3 [K02267]
  109777250: cytochrome c oxidase subunit 6b-1-like [K02267]
  petA (16693643): apocytochrome f [K02634]
  petB (16693662): cytochrome b6 [K02635]
  petD (16693663): cytochrome b6-f complex subunit 4 [K02637]
  109747886: plastocyanin, chloroplastic [K02638]
  109766379: plastocyanin, chloroplastic [K02638]
  109734019: ferredoxin-3, chloroplastic-like [K02639]
  109744143: ferredoxin-6, chloroplastic-like [K02639]
  109747832: uncharacterized protein LOC109747832 [K02639]
  109751114: ferredoxin, root R-B1-like [K02639]
  109753311: uncharacterized protein LOC109753311 [K02639]
  109762748: uncharacterized protein LOC109762748 [K02639]
  109763577: ferredoxin, chloroplastic [K02639]
  109763588: ferredoxin-like [K02639]
  petG (16693649): cytochrome b6-f complex subunit 5 [K02640]
  109732570: ferredoxin--NADP reductase, root isozyme, chloroplastic [K02641; EC 1.18.1.2]
  109734710: ferredoxin--NADP reductase, leaf isozyme, chloroplastic-like [K02641; EC 1.18.1.2]
  109756468: ferredoxin--NADP reductase, root isozyme, chloroplastic [K02641; EC 1.18.1.2]
  109765119: ferredoxin--NADP reductase, leaf isozyme, chloroplastic-like [K02641; EC 1.18.1.2]
  109780871: ferredoxin--NADP reductase, embryo isozyme, chloroplastic [K02641; EC 1.18.1.2]
  109741437: photosystem I reaction center subunit II, chloroplastic [K02692]
  109767531: photosystem I reaction center subunit IV, chloroplastic [K02693]
  109759396: photosystem I reaction center subunit III, chloroplastic [K02694]
  109782574: photosystem I reaction center subunit VI, chloroplastic [K02695]
  psaI (16693640): photosystem I subunit VIII [K02696]
  psaJ (16693652): photosystem I subunit IX [K02697]
  109759808: photosystem I reaction center subunit psaK, chloroplastic [K02698]
  109739150: photosystem I reaction center subunit XI, chloroplastic [K02699]
  109739267: photosystem I reaction center subunit N, chloroplastic [K02701]
  psbB (16693658): photosystem II CP47 chlorophyll apoprotein [K02704]
  psbC (16693601): photosystem II CP43 chlorophyll apoprotein [K02705]
  psbE (16693647): photosystem II cytochrome b559 subunit alpha [K02707]
  psbF (16693646): photosystem II cytochrome b559 subunit beta [K02708]
  psbH (16693661): photosystem II PsbH protein [K02709]
  psbI (16693598): photosystem II PsbI protein [K02710]
  psbJ (16693644): photosystem II PsbJ protein [K02711]
  psbK (16693597): photosystem II PsbK protein [K02712]
  psbL (16693645): photosystem II PsbL protein [K02713]
  109772509: oxygen-evolving enhancer protein 1, chloroplastic [K02716]
  109742612: pollen-specific leucine-rich repeat extensin-like protein 1 isoform X1 [K02717]
  109743652: oxygen-evolving enhancer protein 2, chloroplastic [K02717]
  109745945: psbP-like protein 1, chloroplastic [K02717]
  109762987: histone acetyltransferase p300-like isoform X1 [K02717]
  109777519: psbP-like protein 1, chloroplastic [K02717]
  psbT (16693659): photosystem II PsbT protein [K02718]
  109741873: photosystem II reaction center W protein, chloroplastic-like [K02721]
  109741890: photosystem II reaction center W protein, chloroplastic-like [K02721]
  109741896: photosystem II reaction center W protein, chloroplastic-like [K02721]
  109773435: photosystem II reaction center W protein, chloroplastic-like [K02721]
  109773446: photosystem II reaction center W protein, chloroplastic-like [K02721]
  109776867: photosystem II reaction center W protein, chloroplastic-like [K02721]
  109779559: photosystem II reaction center W protein, chloroplastic-like [K02721]
  109786607: photosystem II reaction center W protein, chloroplastic-like [K02721]
  109762665: photosystem II core complex proteins psbY, chloroplastic [K02723]
  109731639: photosystem II 10 kDa polypeptide, chloroplastic-like [K03541]
  109750629: photosystem II 10 kDa polypeptide, chloroplastic [K03541]
  109787420: photosystem II 10 kDa polypeptide, chloroplastic-like [K03541]
  109752812: photosystem II 22 kDa protein, chloroplastic [K03542]
  109780544: V-type proton ATPase subunit c''2 [K03661]
  petN (16693611): cytochrome b6-f complex subunit 8 [K03689]
  LOC109733687 (109733687): external alternative NAD(P)H-ubiquinone oxidoreductase B2, mitochondrial-like [K03885; EC 1.6.5.9]
  LOC109747592 (109747592): internal alternative NAD(P)H-ubiquinone oxidoreductase A1, mitochondrial-like [K03885; EC 1.6.5.9]
  LOC109769370 (109769370): external alternative NAD(P)H-ubiquinone oxidoreductase B3, mitochondrial-like [K03885; EC 1.6.5.9]
  LOC109779678 (109779678): external alternative NAD(P)H-ubiquinone oxidoreductase B1, mitochondrial [K03885; EC 1.6.5.9]
  LOC109783120 (109783120): internal alternative NAD(P)H-ubiquinone oxidoreductase A1, mitochondrial-like [K03885; EC 1.6.5.9]
  109754459: NADH dehydrogenase [ubiquinone] iron-sulfur protein 4, mitochondrial [K03937]
  109755201: NADH dehydrogenase [ubiquinone] iron-sulfur protein 5-B-like [K03938]
  109781282: NADH dehydrogenase [ubiquinone] iron-sulfur protein 6, mitochondrial [K03939]
  109743427: NADH dehydrogenase [ubiquinone] 1 alpha subcomplex subunit 1 [K03945]
  109738052: NADH dehydrogenase [ubiquinone] 1 alpha subcomplex subunit 2 [K03946]
  109746637: probable NADH dehydrogenase [ubiquinone] 1 alpha subcomplex subunit 5, mitochondrial [K03949]
  109745289: NADH dehydrogenase [ubiquinone] 1 alpha subcomplex subunit 6 [K03950]
  109733022: NADH dehydrogenase [ubiquinone] 1 alpha subcomplex subunit 8-B-like [K03952]
  109748854: NADH dehydrogenase [ubiquinone] 1 alpha subcomplex subunit 9, mitochondrial [K03953]
  109733723: acyl carrier protein 1, mitochondrial [K03955]
  109753073: acyl carrier protein 2, mitochondrial [K03955]
  109770381: acyl carrier protein 2, mitochondrial-like [K03955]
  109750372: NADH dehydrogenase [ubiquinone] 1 beta subcomplex subunit 7 [K03963]
  109773490: NADH dehydrogenase [ubiquinone] 1 beta subcomplex subunit 9 [K03965]
  109751090: NADH dehydrogenase [ubiquinone] 1 beta subcomplex subunit 10-B-like [K03966]
  109760504: glycosylphosphatidylinositol anchor attachment 1 protein isoform X1 [K05289]
  109755697: putative GPI-anchor transamidase [K05290]
  109775274: putative GPI-anchor transamidase [K05290]
  109750240: GPI transamidase component PIG-S [K05291]
  109754666: GPI transamidase component PIG-T-like [K05292]
  109757827: GPI transamidase component PIG-T [K05292]
  109764149: phosphatidylinositol glycan anchor biosynthesis class U protein-like [K05293]
  109732496: alpha-1,2-galactosyltransferase gmh3-like [K05531; EC 2.4.1.-]
  109770880: alpha-1,2-galactosyltransferase gmh3-like [K05531; EC 2.4.1.-]
  109735040: cytochrome c [K08738]
  109757747: cytochrome c [K08738]
  109767304: cytochrome c-like [K08738]
  109738911: photosynthetic NDH subunit of lumenal location 2, chloroplastic-like [K08901]
  109756056: photosynthetic NDH subunit of lumenal location 3, chloroplastic-like [K08901]
  109762099: photosynthetic NDH subunit of lumenal location 3, chloroplastic-like [K08901]
  109776148: photosynthetic NDH subunit of lumenal location 3, chloroplastic-like [K08901]
  109778840: photosynthetic NDH subunit of lumenal location 2, chloroplastic-like [K08901]
  109779326: photosynthetic NDH subunit of lumenal location 3, chloroplastic-like [K08901]
  109780046: photosynthetic NDH subunit of lumenal location 3, chloroplastic-like [K08901]
  109783377: oxygen-evolving enhancer protein 3, chloroplastic-like [K08901]
  109732790: photosystem II repair protein PSB27-H1, chloroplastic [K08902]
  109733474: photosystem II reaction center PSB28 protein, chloroplastic-like [K08903]
  109734014: photosystem II reaction center PSB28 protein, chloroplastic-like [K08903]
  109786122: photosystem I reaction center subunit V, chloroplastic [K08905]
  109778417: cytochrome c6, chloroplastic [K08906]
  109733553: chlorophyll a-b binding protein 1B-21, chloroplastic [K08907]
  109748764: chlorophyll a-b binding protein 7, chloroplastic [K08908]
  109774126: photosystem I chlorophyll a/b-binding protein 6, chloroplastic-like [K08908]
  109759697: chlorophyll a-b binding protein 8, chloroplastic [K08909]
  109773842: chlorophyll a-b binding protein 1B-20, chloroplastic [K08910]
  109778909: photosystem I chlorophyll a/b-binding protein 5, chloroplastic [K08911]
  109732966: chlorophyll a-b binding protein of LHCII type 1-like [K08912]
  109744136: chlorophyll a-b binding protein of LHCII type 1-like [K08912]
  109744137: chlorophyll a-b binding protein of LHCII type 1-like [K08912]
  109744145: chlorophyll a-b binding protein of LHCII type 1-like [K08912]
  109754765: chlorophyll a-b binding protein of LHCII type 1-like [K08912]
  109760288: chlorophyll a-b binding protein of LHCII type 1-like [K08912]
  109767094: chlorophyll a-b binding protein of LHCII type 1-like [K08912]
  109768785: chlorophyll a-b binding protein of LHCII type 1-like [K08912]
  109770542: chlorophyll a-b binding protein of LHCII type 1-like [K08912]
  109770544: chlorophyll a-b binding protein of LHCII type 1-like [K08912]
  109770545: chlorophyll a-b binding protein of LHCII type 1-like [K08912]
  109773260: chlorophyll a-b binding protein of LHCII type 1-like [K08912]
  109781487: chlorophyll a-b binding protein of LHCII type 1-like [K08912]
  109781488: chlorophyll a-b binding protein of LHCII type 1-like [K08912]
  109781490: chlorophyll a-b binding protein of LHCII type 1 [K08912]
  109749131: chlorophyll a-b binding protein, chloroplastic [K08913]
  109764234: chlorophyll a-b binding protein of LHCII type III, chloroplastic [K08914]
  109764224: chlorophyll a-b binding protein CP29.2, chloroplastic-like [K08915]
  109780963: chlorophyll a-b binding protein CP26, chloroplastic [K08916]
  109786531: chlorophyll a-b binding protein CP24 10B, chloroplastic [K08917]
  109756354: fatty acid desaturase DES2-like [K10256; EC 1.14.19.6, 1.14.19.22]
  109768827: fatty acid desaturase DES2-like [K10256; EC 1.14.19.6, 1.14.19.22]
  109774922: fatty acid desaturase DES2-like [K10256; EC 1.14.19.6, 1.14.19.22]
  109774938: fatty acid desaturase DES2-like isoform X1 [K10256; EC 1.14.19.6, 1.14.19.22]
  109781985: fatty acid desaturase DES2-like [K10256; EC 1.14.19.6, 1.14.19.22]
  109744569: probable NADH dehydrogenase [ubiquinone] 1 alpha subcomplex subunit 12 [K11352]
  109744630: NADH dehydrogenase [ubiquinone] 1 alpha subcomplex subunit 13-B [K11353]
  109754692: chlorophyll a-b binding protein of LHCII type 1 isoform X1 [K14172]
  109753178: photosystem I subunit O [K14332]
  109752008: alpha-(1,4)-fucosyltransferase [K14412; EC 2.4.1.65]
  109746320: beta-1,3-galactosyltransferase GALT1-like [K14413; EC 2.4.1.-]
  109750253: beta-1,3-galactosyltransferase GALT1 [K14413; EC 2.4.1.-]
  109740125: probable isoprenylcysteine alpha-carbonyl methylesterase ICMEL2 isoform X1 [K15889; EC 3.1.1.-]
  109760123: probable isoprenylcysteine alpha-carbonyl methylesterase ICME [K15889; EC 3.1.1.-]
  109785366: probable isoprenylcysteine alpha-carbonyl methylesterase ICMEL1 isoform X1 [K15889; EC 3.1.1.-]
  109784931: putative membrane-bound O-acyltransferase C24H6.01c [K25162]

This pathway is Metabolic pathways - Aegilops tauschii (wheat D).
KEGG pathway ats01100

[Modules complete in this genome]
  Lysine biosynthesis, DAP aminotransferase pathway, aspartate => lysine (M00527)
  Tocopherol/tocotorienol biosynthesis, homogentisate + phytyl/geranylgeranyl-PP => tocopherol/tocotorienol (M00112)
  Jasmonic acid biosynthesis (M00113)
  Valine/isoleucine biosynthesis, pyruvate => valine / 2-oxobutanoate => isoleucine (M00019)
  Serine biosynthesis, glycerate-3P => serine (M00020)
  Cysteine biosynthesis, serine => cysteine (M00021)
  Shikimate pathway, phosphoenolpyruvate + erythrose-4P => chorismate (M00022)
  Tryptophan biosynthesis, chorismate => tryptophan (M00023)
  GABA (gamma-Aminobutyrate) shunt (M00027)
  Riboflavin biosynthesis, plants and bacteria, GTP => riboflavin/FMN/FAD (M00125)
  Tetrahydrofolate biosynthesis, GTP => THF (M00126)
  Ethylene biosynthesis, methionine => ethylene (M00368)
  C10-C20 isoprenoid biosynthesis, bacteria (M00364)
  C10-C20 isoprenoid biosynthesis, plants (M00366)
  Histidine biosynthesis, PRPP => histidine (M00026)
  Ornithine biosynthesis, glutamate => ornithine (M00028)
  Pyrimidine degradation, uracil => beta-alanine, thymine => 3-aminoisobutanoate (M00046)
  De novo purine biosynthesis, PRPP + glutamine => IMP (M00048)
  Adenine ribonucleotide biosynthesis, IMP => ADP,ATP (M00049)
  Guanine ribonucleotide biosynthesis, IMP => GDP,GTP (M00050)
  Pyrimidine ribonucleotide biosynthesis, UMP => UDP/UTP,CDP/CTP (M00052)
  Inositol phosphate metabolism, Ins(1,3,4)P3 => phytate (M00132)
  Polyamine biosynthesis, arginine => ornithine => putrescine (M00134)
  Deoxyribonucleotide biosynthesis, ADP/GDP/CDP/UDP => dATP/dGTP/dCTP/dUTP (M00053)
  Methionine salvage pathway (M00034)
  Leucine degradation, leucine => acetoacetate + acetyl-CoA (M00036)
  Tyrosine biosynthesis, chorismate => arogenate => tyrosine (M00040)
  beta-Oxidation, acyl-CoA synthesis (M00086)
  Flavanone biosynthesis, phenylalanine => naringenin (M00137)
  Flavonoid biosynthesis, naringenin => pelargonidin (M00138)
  N-glycan precursor biosynthesis (M00055)
  Tyrosine degradation, tyrosine => homogentisate (M00044)
  NADH dehydrogenase (ubiquinone) Fe-S protein/flavoprotein complex, mitochondria (M00143)
  NAD(P)H:quinone oxidoreductase, chloroplasts and cyanobacteria (M00145)
  Succinate dehydrogenase (ubiquinone) (M00148)
  Citrate cycle, first carbon oxidation, oxaloacetate => 2-oxoglutarate (M00010)
  Citrate cycle, second carbon oxidation, 2-oxoglutarate => oxaloacetate (M00011)
  Glyoxylate cycle (M00012)
  Glycolysis, core module involving three-carbon compounds (M00002)
  Gluconeogenesis, oxaloacetate => fructose-6P (M00003)
  Pentose phosphate pathway (Pentose phosphate cycle) (M00004)
  PRPP biosynthesis, ribose-5P => PRPP (M00005)
  Pentose phosphate pathway, oxidative phase, glucose-6P => ribulose-5P (M00006)
  Glycolysis (Embden-Meyerhof pathway), glucose => pyruvate (M00001)
  Abscisic acid biosynthesis, plants, 9'-cis-neoxanthin/9-cis-violaxanthin => abscisic acid (M00372)
  Ascorbate biosynthesis, plants, fructose-6P => ascorbate (M00114)
  NAD biosynthesis, aspartate => quinolinate => NAD (M00115)
  Glutathione biosynthesis, glutamate => glutathione (M00118)
  Fatty acid elongation in endoplasmic reticulum (M00415)
  Pentose phosphate pathway, non-oxidative phase, fructose-6P => ribose-5P (M00007)
  Citrate cycle (TCA cycle, Krebs cycle) (M00009)
  Cyanogenic glycoside biosynthesis, tyrosine => dhurrin (M00369)
  Proline biosynthesis, glutamate => proline (M00015)
  Methionine biosynthesis, aspartate => homoserine => methionine (M00017)
  Threonine biosynthesis, aspartate => homoserine => threonine (M00018)
  Coenzyme A biosynthesis, pantothenate => CoA (M00120)
  Heme biosynthesis, plants and bacteria, glutamate => heme (M00121)
  Biotin biosynthesis, pimeloyl-ACP/CoA => biotin (M00123)
  C5 isoprenoid biosynthesis, mevalonate pathway (M00095)
  C5 isoprenoid biosynthesis, non-mevalonate pathway (M00096)
  Lycopene biosynthesis, geranylgeranyl-PP => lycopene (M00097)
  Acylglycerol degradation (M00098)
  Sphingosine biosynthesis (M00099)
  Sphingosine degradation (M00100)
  C4-dicarboxylic acid cycle, phosphoenolpyruvate carboxykinase type (M00170)
  C4-dicarboxylic acid cycle, NAD - malic enzyme type (M00171)
  C4-dicarboxylic acid cycle, NADP - malic enzyme type (M00172)
  UDP-Glc biosynthesis, Glc => UDP-Glc (M00549)
  Betaine biosynthesis, choline => betaine (M00555)
  Glycine cleavage system (M00621)
  Assimilatory nitrate reduction, nitrate => ammonia (M00531)
  Photorespiration (M00532)
  N-glycosylation by oligosaccharyltransferase (M00072)
  N-glycan precursor trimming (M00073)
  Isoleucine biosynthesis, threonine => 2-oxobutanoate => isoleucine (M00570)
  F-type ATPase, prokaryotes and chloroplasts (M00157)
  Leucine biosynthesis, 2-oxoisovalerate => 2-oxoisocaproate (M00432)
  Pectin degradation (M00081)
  Fatty acid biosynthesis, initiation (M00082)
  Fatty acid biosynthesis, elongation (M00083)
  Photosystem II (M00161)
  CAM (Crassulacean acid metabolism), dark (M00168)
  Pyruvate oxidation, pyruvate => acetyl-CoA (M00307)
  beta-Oxidation (M00087)
  Triacylglycerol biosynthesis (M00089)
  Phosphatidylethanolamine (PE) biosynthesis, ethanolamine => PE (M00092)
  Ceramide biosynthesis (M00094)
  Photosystem I (M00163)
  Reductive pentose phosphate cycle (Calvin cycle) (M00165)
  CAM (Crassulacean acid metabolism), light (M00169)
  Arginine biosynthesis, ornithine => arginine (M00844)
  Glycogen biosynthesis, glucose-1P => glycogen/starch (M00854)
  Lipoic acid biosynthesis, plants and bacteria, octanoyl-ACP => dihydrolipoyl-E2/H (M00881)
  Lipoic acid biosynthesis, eukaryotes, octanoyl-ACP => dihydrolipoyl-H (M00882)
  Molybdenum cofactor biosynthesis, GTP => molybdenum cofactor (M00880)
  UDP-GlcNAc biosynthesis, eukaryotes, Fru-6P => UDP-GlcNAc (M00892)
  Phenylalanine biosynthesis, chorismate => arogenate => phenylalanine (M00910)
  Pyrimidine deoxyribonucleotide biosynthesis, UDP => dTTP (M00938)
  Gibberellin A12 biosynthesis, plants, GAPP => GA12 (M00927)
  Proline degradation, proline => glutamate (M00970)
  Proline metabolism (M00972)
  Phytosterol biosynthesis, squalene 2,3-epoxide => campesterol/sitosterol (M00917)
  Phylloquinone biosynthesis, chorismate (+ phytyl-PP) => phylloquinol (M00932)
  Plastoquinone biosynthesis, homogentisate + solanesyl-PP => plastoquinol (M00933)
  Mugineic acid biosynthesis, methionine => 3-epihydroxymugineic acid (M00953)
  Pyridoxal phosphate biosynthesis, R5P + glyceraldehyde-3P + glutamine => pyridoxal-P (M00916)
  Thiamine biosynthesis, plants, AIR (+ NAD+) => TMP/thiamine/TPP (M00897)
  Thiamine salvage pathway, HMP/HET => TMP (M00899)
  Melatonin biosynthesis, plants, tryptophan => serotonin => melatonin (M00936)
  Gibberellin A4/A1 biosynthesis, plants, GA12/GA53 => GA4/GA1 (M00928)
  UDP-L-Ara biosynthesis, L-Ala => UDP-L-Ala (M00998)
  GDP-L-Fuc biosynthesis, GDP-Man => GDP-L-Fuc (M01016)
  UDP-Xyl/L-Ara biosynthesis, UDP-Glc => UDP-Xyl => UDP-L-Ala (M00997)
  Lutein biosynthesis, plants, lycopene => lutein (M01040)
  UDP-GlcA/GalA biosynthesis, UDP-Glc => UDP-GlcA => UDP-GalA (M00999)
  Sulfoquinovosyldiacylglycerol (SQDG) biosynthesis, glucose-1P => SQDG (M01048)
  UDP-L-Rha biosynthesis, UDP-Glc => UDP-L-Rha (M01021)
  UDP-GlcA biosynthesis, myo-inositol => GlcA => UDP-GlcA (M00994)
  Xanthophyll cycle (M01046)
  UDP-GlcNAc biosynthesis, GlcNAc => UDP-GlcNAc (M01003)
  GDP-Man biosynthesis, Man => GDP-Man (M01015)
  Assimilatory sulfate reduction, plants, sulfate => H2S (M00987)
  Zeaxanthin biosynthesis, lycopene => beta-carotene => zeaxanthin (M01045)
  GDP-L-Fuc biosynthesis, L-Fuc => GDP-L-Fuc (M01001)
  GDP-Man biosynthesis, Fru-6P => GDP-Man (M01000)

[Related pathways]
  Glycolysis / Gluconeogenesis; Citrate cycle (TCA cycle); Pentose phosphate pathway; Pentose and glucuronate interconversions; Fructose and mannose metabolism; Galactose metabolism; Ascorbate and aldarate metabolism; Fatty acid biosynthesis; Fatty acid elongation; Fatty acid degradation; Cutin, suberine and wax biosynthesis; Steroid biosynthesis; Ubiquinone and other terpenoid-quinone biosynthesis; Oxidative phosphorylation; Photosynthesis; Photosynthesis - antenna proteins; Arginine biosynthesis; Purine metabolism; Caffeine metabolism; Pyrimidine metabolism; Alanine, aspartate and glutamate metabolism; Glycine, serine and threonine metabolism; Monobactam biosynthesis; Cysteine and methionine metabolism; Valine, leucine and isoleucine degradation; Valine, leucine and isoleucine biosynthesis; Lysine biosynthesis; Lysine degradation; Arginine and proline metabolism; Histidine metabolism; Tyrosine metabolism; Phenylalanine metabolism; Tryptophan metabolism; Phenylalanine, tyrosine and tryptophan biosynthesis; Benzoxazinoid biosynthesis; beta-Alanine metabolism; Taurine and hypotaurine metabolism; Phosphonate and phosphinate metabolism; Selenocompound metabolism; Cyanoamino acid metabolism; D-Amino acid metabolism; Glutathione metabolism; Starch and sucrose metabolism; N-Glycan biosynthesis; Other glycan degradation; Various types of N-glycan biosynthesis; Other types of O-glycan biosynthesis; Amino sugar and nucleotide sugar metabolism; Glycosaminoglycan degradation; Lipopolysaccharide biosynthesis; Biosynthesis of various nucleotide sugars; Exopolysaccharide biosynthesis; Glycerolipid metabolism; Inositol phosphate metabolism; Glycosylphosphatidylinositol (GPI)-anchor biosynthesis; Glycerophospholipid metabolism; Ether lipid metabolism; Arachidonic acid metabolism; Linoleic acid metabolism; alpha-Linolenic acid metabolism; Sphingolipid metabolism; Glycosphingolipid biosynthesis - lacto and neolacto series; Glycosphingolipid biosynthesis - globo and isoglobo series; Glycosphingolipid biosynthesis - ganglio series; Pyruvate metabolism; Glyoxylate and dicarboxylate metabolism; Propanoate metabolism; Butanoate metabolism; C5-Branched dibasic acid metabolism; One carbon pool by folate; Carbon fixation by Calvin cycle; Thiamine metabolism; Riboflavin metabolism; Vitamin B6 metabolism; Nicotinate and nicotinamide metabolism; Pantothenate and CoA biosynthesis; Biotin metabolism; Lipoic acid metabolism; Folate biosynthesis; Porphyrin metabolism; Terpenoid backbone biosynthesis; Indole alkaloid biosynthesis; Monoterpenoid biosynthesis; Diterpenoid biosynthesis; Brassinosteroid biosynthesis; Carotenoid biosynthesis; Zeatin biosynthesis; Sesquiterpenoid and triterpenoid biosynthesis; Nitrogen metabolism; Sulfur metabolism; Phenylpropanoid biosynthesis; Flavonoid biosynthesis; Anthocyanin biosynthesis; Flavone and flavonol biosynthesis; Isoquinoline alkaloid biosynthesis; Tropane, piperidine and pyridine alkaloid biosynthesis; Betalain biosynthesis; Glucosinolate biosynthesis; Biosynthesis of various plant secondary metabolites; Biosynthesis of unsaturated fatty acids
